One subsystem of 374_genome (pavan-kumar-s/community_modelling), a genome-scale metabolic model of an organism or community that the file does not name: 4 reactions and 2 genes.

- ATP + Formate + Tetrahydrofolate => ADP + Phosphate + 10-Formyltetrahydrofolate in the cytosol. Formate:tetrahydrofolate ligase (ADP-forming) (EC 6.3.4.3), encoded by NODE_1_559327_560991. KEGG R00943; MetaNetX MNXR99672.
- H2O + 5-10-Methenyltetrahydrofolate <=> H+ + 10-Formyltetrahydrofolate in the cytosol. 5,10-Methenyltetrahydrofolate 5-hydrolase(decyclizing) (EC 3.5.4.9), encoded by NODE_1_571016_571855. KEGG R01655; MetaNetX MNXR101748.
- NADP + 5-10-Methylenetetrahydrofolate <=> NADPH + 5-10-Methenyltetrahydrofolate in the cytosol. 5,10-methylenetetrahydrofolate:NADP+ oxidoreductase (EC 1.5.1.5), encoded by NODE_1_571016_571855. KEGG R01220; MetaNetX MNXR101749.
- 5-Methyltetrahydropteroyltri-L-glutamate + Selenohomocysteine <=> Tetrahydropteroyltri-L-glutamate + Selenomethionine in the cytosol. 5-methyltetrahydropteroyltri-L-glutamate:L-selenohomocysteine Se-methyltransferase (EC 2.1.1.14), no gene assigned.

Genes: NODE_1_559327_560991, NODE_1_571016_571855

Subsystem: folate transformations I